Cardiolipin Biosynthesis CL(i-12:0/18:2(9Z,11Z)/a-17:0/a-17:0) (SMP0049179, PW050087)

Organism: Homo sapiens
Category: Disease

Summary:
Cardiolipin (CL) is an important component of the inner mitochondrial membrane where it constitutes about 20% of the total lipid composition. It is essential for the optimal function of numerous enzymes that are involved in mitochondrial energy metabolism. (Wikipedia) Cardiolipin biosynthesis occurs mainly in the mitochondria, but there also exists an alternative synthesis route for CDP-diacylglycerol that takes place in the endoplasmic reticulum. This second route may supplement this pathway. All membrane-localized enzymes are coloured dark green in the image. First, dihydroxyacetone phosphate (or glycerone phosphate) from glycolysis is used by the cytosolic enzyme glycerol-3-phosphate dehydrogenase [NAD(+)] to synthesize sn-glycerol 3-phosphate. Second, the mitochondrial outer membrane enzyme glycerol-3-phosphate acyltransferase esterifies an acyl-group to the sn-1 position of sn-glycerol 3-phosphate to form 1-acyl-sn-glycerol 3-phosphate (lysophosphatidic acid or LPA). Third, the enzyme 1-acyl-sn-glycerol-3-phosphate acyltransferase converts LPA into phosphatidic acid (PA or 1,2-diacyl-sn-glycerol 3-phosphate) by esterifying an acyl-group to the sn-2 position of the glycerol backbone. PA is then transferred to the inner mitochondrial membrane to continue cardiolipin synthesis. Fourth, magnesium-dependent phosphatidate cytidylyltransferase catalyzes the conversion of PA into CDP-diacylglycerol. Fifth, CDP-diacylglycerol--glycerol-3-phosphate 3-phosphatidyltransferase synthesizes phosphatidylglycerophosphate (PGP). Sixth, phosphatidylglycerophosphatase and protein-tyrosine phosphatase dephosphorylates PGP to form phosphatidylglycerol (PG). Last, cardiolipin synthase catalyzes the synthesis of cardiolipin by transferring a phosphatidyl group from a second CDP-diacylglycerol to PG. It requires a divalent metal cation cofactor. Newly synthesized cardiolipins undergo remodeling, a process carried out by the enzyme tafazzin. A mutated tafazzin gene disrupts this post-synthetic remodeling and causes Barth syndrome (BTHS), an X-linked human disease (PMID: 16973164). BTHS patients seem to lack acyl specificity and consequently, many potential cardiolipin species can exist (PMID: 16226238).

Reactions:
1. NADH + Dihydroxyacetone phosphate + Hydrogen Ion => NAD + Glycerol 3-phosphate; enzyme: Glycerol-3-phosphate dehydrogenase [NAD(+)], cytoplasmic (GPD1)
2. Isododecanoyl-CoA + Glycerol 3-phosphate => Coenzyme A + LPA(i-12:0/0:0); enzyme: Glycerol-3-phosphate acyltransferase 1, mitochondrial (GPAM)
3. LPA(i-12:0/0:0) + (9Z,11Z)-Octadecadienoyl-CoA => Coenzyme A + PA(i-12:0/18:2(9Z,11Z)); enzyme: 1-acyl-sn-glycerol-3-phosphate acyltransferase epsilon (AGPAT5)
4. Cytidine triphosphate + PA(i-12:0/18:2(9Z,11Z)) => CDP-DG(i-12:0/18:2(9Z,11Z)) + Pyrophosphate; enzyme: Phosphatidate cytidylyltransferase 2 (CDS2); EC 2.7.7.41
5. CDP-DG(i-12:0/18:2(9Z,11Z)) + Glycerol 3-phosphate => Cytidine monophosphate + PGP(i-12:0/18:2(9Z,11Z)); enzyme: CDP-diacylglycerol--glycerol-3-phosphate 3-phosphatidyltransferase, mitochondrial (PGS1); EC 2.7.8.5
6. PGP(i-12:0/18:2(9Z,11Z)) + Water => PG(i-12:0/18:2(9Z,11Z)) + Phosphate; enzyme: Phosphatidylglycerophosphatase and protein-tyrosine phosphatase 1 (PTPMT1)
7. CDP-DG(a-17:0/a-17:0) + PG(i-12:0/18:2(9Z,11Z)) => Cytidine monophosphate + CL(i-12:0/18:2(9Z,11Z)/a-17:0/a-17:0); enzyme: Cardiolipin synthase (CRLS1)

Linked pathways:
Glycolysis via Dihydroxyacetone phosphate

Proteins:
Phosphatidate cytidylyltransferase 2 (CDS2, O95674); Cardiolipin synthase (CRLS1, Q9UJA2); CDP-diacylglycerol--glycerol-3-phosphate 3-phosphatidyltransferase, mitochondrial (PGS1, Q32NB8); Glycerol-3-phosphate acyltransferase 1, mitochondrial (GPAM, Q9HCL2); Glycerol-3-phosphate dehydrogenase [NAD(+)], cytoplasmic (GPD1, P21695); Phosphatidylglycerophosphatase and protein-tyrosine phosphatase 1 (PTPMT1, Q8WUK0); 1-acyl-sn-glycerol-3-phosphate acyltransferase epsilon (AGPAT5, Q9NUQ2)

Metabolites:
(9Z,11Z)-Octadecadienoyl-CoA; CDP-DG(a-17:0/a-17:0); CDP-DG(i-12:0/18:2(9Z,11Z)); CL(i-12:0/18:2(9Z,11Z)/a-17:0/a-17:0); Coenzyme A; Cytidine monophosphate; Cytidine triphosphate; Dihydroxyacetone phosphate; Glycerol 3-phosphate; Hydrogen Ion; Isododecanoyl-CoA; LPA(i-12:0/0:0); NAD; NADH; PA(i-12:0/18:2(9Z,11Z)); PG(i-12:0/18:2(9Z,11Z)); PGP(i-12:0/18:2(9Z,11Z)); Phosphate; Pyrophosphate; Water

References:
PMID 16678169, PMID 21173190, PMID 22409430, PMID 18238778, PMID 16460752, PMID 24549054, PMID 7772607, PMID 14702039, PMID 17974005